Model Exported from COBRA Toolbox (emilpaulitz/PCM): terpenoid backbone biosynthesis
Organism: an organism or community that the file does not name
21 reactions and 37 genes.

reaction | equation | compartment | EC | gene rule | PMID
1-deoxy-D-xylulose-5-phosphate_isomeroreductase | NADP+ + 2-C-Methyl-D-erythritol_4-phosphate <-> NADPH + H+, proton + 1-Deoxy-D-xylulose_5-phosphate | chloroplast | 1.1.1.267 | LOC103701988 or LOC103705855 or LOC120113311 | -
isopentenyl-diphosphate:ferredoxin oxidoreductase | 2 H+, proton + 2 Reduced ferredoxin + [PR0101] 1-Hydroxy-2-methyl-2-butenyl_4-diphosphate -> H2O, water + [PR0101] Isopentenyl_diphosphate + 2 Oxidized ferredoxin | chloroplast | 1.17.7.4 | LOC103707496 | -
acetyl-CoA:acetoacetyl-CoA C-acetyltransferase (thioester-hydrolysing, carboxymethyl-forming) | H2O, water + [FA0705] CoA 2:0 [Acetyl coenzyme A] + Acetoacetyl-CoA -> CoA + (S)-3-Hydroxy-3-methylglutaryl-CoA | chloroplast | 2.3.3.10 | Potri.003G120300 or Potri.001G111700 or Potri.003G120400 | -
isopentenyl-diphosphate Delta3-Delta2-isomerase | [PR0101] Isopentenyl_diphosphate <-> Dimethylallyl_diphosphate | chloroplast | 5.3.3.2 | LOC103696624 or lcl_NC_052400.1_prot_XP_038985922.1_761 or lcl_NC_052401.1_prot_XP_008776530.2_994 | -
dimethylallyltranstransferase_d0 | [PR0101] Isopentenyl_diphosphate + Dimethylallyl_diphosphate -> Diphosphate, Pyrophosphate + Geranyl_diphosphate | chloroplast | 2.5.1.1 | - | -
2-C-methyl-D-erythritol 4-phosphate cytidylyltransferase | Cytidine triphosphate + H+, proton + 2-C-Methyl-D-erythritol_4-phosphate <-> Diphosphate, Pyrophosphate + 4-Cytidine_5-diphospho-2-C-methyl-D-erythritol | chloroplast | 2.7.7.60 | LOC103706740 | -
geranylgeranyl pyrophosphate synthetase d0 | [PR0101] Isopentenyl_diphosphate + [PR010301] trans_trans-Farnesyl_diphosphate <-> Diphosphate, Pyrophosphate + Geranylgeranyl_diphosphate | chloroplast | 2.5.1.29 | - | -
geranylgeranyl-diphosphate:isopentenyl-diphosphate transferase (adding 2 isopentenyl units) | 3 H+, proton + 2 [PR0101] Isopentenyl_diphosphate + Geranylgeranyl_diphosphate -> 2 Diphosphate, Pyrophosphate + all-trans-Hexaprenyl diphosphate | chloroplast | 2.5.1.82 | GRMZM2G112728_T05.CDS or GRMZM2G163809_T05.CDS or GRMZM2G112728_T03.CDS or GRMZM2G115077_T01.CDS or GRMZM2G112728_T01.CDS or GRMZM2G163809_T03.CDS or GRMZM2G163809_T06.CDS or GRMZM2G112728_T06.CDS or GRMZM2G112728_T04.CDS or GRMZM2G163809_T04.CDS or GRMZM2G112728_T02.CDS or GRMZM2G163809_T01.CDS or GRMZM2G163809_T02.CDS | -
CDP-ME_kinase | Adenosine 5-triphosphate + 4-Cytidine_5-diphospho-2-C-methyl-D-erythritol -> Adenosine 5-diphosphate + H+, proton + 2-Phospho-4-cytidine_5-diphospho-2-C-methyl-D-erythritol | chloroplast | 2.7.1.148 | LOC103706289 | -
dimethylallyl diphosphate:ferredoxin oxidoreductase | 2 H+, proton + 2 Reduced ferredoxin + [PR0101] 1-Hydroxy-2-methyl-2-butenyl_4-diphosphate -> H2O, water + 2 Oxidized ferredoxin + Dimethylallyl_diphosphate | chloroplast | 1.17.7.4 | LOC103707496 | -
dimethylallyl-diphosphate diphosphate-lyase (isoprene-forming) | Dimethylallyl_diphosphate -> Diphosphate, Pyrophosphate + Isoprene | chloroplast | 4.2.3.27 | - | -
1-deoxy-D-xylulose-5-phosphate_synthase | Pyruvate + H+, proton + Glyceraldehyde 3-phosphate -> CO2, carbon dioxide + 1-Deoxy-D-xylulose_5-phosphate | chloroplast | 2.2.1.7 | LOC103722251 or lcl_NC_052392.1_prot_XP_008795130.3_2638 or lcl_NC_052404.1_prot_XP_038988669.1_68 | -
(E)-4-hydroxy-3-methylbut-2-enyl-diphosphate synthase | H+, proton + 2 Reduced ferredoxin + 2-C-Methyl-D-erythritol 2 4-cyclodiphosphate -> H2O, water + 2 Oxidized ferredoxin + [PR0101] 1-Hydroxy-2-methyl-2-butenyl_4-diphosphate | chloroplast | 1.17.7.1 | LOC103719733 or lcl_NC_052409.1_prot_XP_008807336.1_17 or lcl_NC_052409.1_prot_XP_008807344.1_18 | -
geranyl-diphosphate:isopentenyl-diphosphate transtransferase (adding 7 isopentenyl units) | 3 H+, proton + 7 [PR0101] Isopentenyl_diphosphate + Geranyl_diphosphate -> 7 Diphosphate, Pyrophosphate + all-trans-Nonaprenyl diphosphate | chloroplast | 2.5.1.84 | lcl_NC_052395.1_prot_XP_008797491.1_938 | -
acetyl-CoA:acetyl-CoA C-acetyltransferase | 2 [FA0705] CoA 2:0 [Acetyl coenzyme A] + 4 H+, proton <-> CoA + Acetoacetyl-CoA | chloroplast | 2.3.1.16, 2.3.1.9 | lcl_NC_052392.1_prot_XP_008811276.2_1209 or lcl_NC_052392.1_prot_XP_026666348.2_1210 or lcl_NC_052397.1_prot_XP_008782420.1_206 or lcl_NC_052397.1_prot_XP_008782421.1_207 | -
(2E,6E)-farnesyl-diphosphate:isopentenyl-diphosphate farnesyltranstransferase (adding 3 isopentenyl units) | 3 H+, proton + 3 [PR0101] Isopentenyl_diphosphate + [PR010301] trans_trans-Farnesyl_diphosphate -> 3 Diphosphate, Pyrophosphate + all-trans-Hexaprenyl diphosphate | chloroplast | 2.5.1.83 | lcl_NC_052395.1_prot_XP_008797491.1_938 | -
(2E,6E)-farnesyl-diphosphate:isopentenyl-diphosphate farnesyltranstransferase (adding 4 isopentenyl units) | 3 H+, proton + 4 [PR0101] Isopentenyl_diphosphate + [PR010301] trans_trans-Farnesyl_diphosphate -> 4 Diphosphate, Pyrophosphate + all-trans-Heptaprenyl diphosphate | chloroplast | 2.5.1.30 | lcl_NC_052395.1_prot_XP_008797491.1_938 | -
(2E,6E)-farnesyl-diphosphate:isopentenyl-diphosphate farnesyltranstransferase (adding 5 isopentenyl units) | 3 H+, proton + 5 [PR0101] Isopentenyl_diphosphate + [PR010301] trans_trans-Farnesyl_diphosphate -> 5 Diphosphate, Pyrophosphate + all-trans-Octaprenyl diphosphate | chloroplast | 2.5.1.90 | GRMZM2G112728_T05.CDS or GRMZM2G163809_T05.CDS or GRMZM2G112728_T03.CDS or GRMZM2G115077_T01.CDS or GRMZM2G112728_T01.CDS or GRMZM2G163809_T03.CDS or GRMZM2G163809_T06.CDS or GRMZM2G112728_T06.CDS or GRMZM2G112728_T04.CDS or GRMZM2G163809_T04.CDS or GRMZM2G112728_T02.CDS or GRMZM2G163809_T01.CDS or GRMZM2G163809_T02.CDS | -
2-Phospho-4-(cytidine 5'-diphospho)-2-C-methyl-D-erythritol CMP-lyase (cyclizing) | 2-Phospho-4-cytidine_5-diphospho-2-C-methyl-D-erythritol -> Cytidine 5-monophosphate + 2-C-Methyl-D-erythritol 2 4-cyclodiphosphate | chloroplast | 4.6.1.12 | - | -
(2E,6E)-farnesyl diphosphate synthase | [PR0101] Isopentenyl_diphosphate + Geranyl_diphosphate -> Diphosphate, Pyrophosphate + [PR010301] trans_trans-Farnesyl_diphosphate | chloroplast | 2.5.1.10 | - | -
(2E,6E)-farnesol:NAD+ 1-oxidoreductase | NAD+ + (2E,6E)-Farnesol -> NADH + H+, proton + 2-trans,6-trans-Farnesal | chloroplast | 1.1.1.354 | GRMZM5G836994_T01.CDS | -

Genes: LOC103696624, lcl_NC_052400.1_prot_XP_038985922.1_761, lcl_NC_052401.1_prot_XP_008776530.2_994, LOC103707496, LOC103722251, lcl_NC_052392.1_prot_XP_008795130.3_2638, lcl_NC_052404.1_prot_XP_038988669.1_68, LOC103701988, LOC103705855, LOC120113311, LOC103706740, LOC103706289, LOC103719733, lcl_NC_052409.1_prot_XP_008807336.1_17, lcl_NC_052409.1_prot_XP_008807344.1_18, lcl_NC_052395.1_prot_XP_008797491.1_938, lcl_NC_052392.1_prot_XP_008811276.2_1209, lcl_NC_052392.1_prot_XP_026666348.2_1210, lcl_NC_052397.1_prot_XP_008782420.1_206, lcl_NC_052397.1_prot_XP_008782421.1_207, GRMZM5G836994_T01.CDS, GRMZM2G112728_T05.CDS, GRMZM2G163809_T05.CDS, GRMZM2G112728_T03.CDS, GRMZM2G115077_T01.CDS, GRMZM2G112728_T01.CDS, GRMZM2G163809_T03.CDS, GRMZM2G163809_T06.CDS, GRMZM2G112728_T06.CDS, GRMZM2G112728_T04.CDS, GRMZM2G163809_T04.CDS, GRMZM2G112728_T02.CDS, GRMZM2G163809_T01.CDS, GRMZM2G163809_T02.CDS, Potri.003G120300, Potri.001G111700, Potri.003G120400